Ubiquinone and other terpenoid-quinone biosynthesis in Lactobacillus helveticus MTCC 5463
Subsystem of Lactobacillus helveticus MTCC 5463 (Tjmoutinho/Lactobacillus), a genome-scale metabolic model of Lactobacillus helveticus MTCC 5463. It holds 7 reactions and 1 gene.
The model file names no subsystems; reactions are grouped by the subsystem or pathway that their identifiers have in BiGG, VMH, KEGG or MetaCyc, so a group may be only a fragment of its pathway.

- 2-Oxoglutarate + L-Tyrosine <=> L-Glutamate + p-hydroxyphenylpyruvate in the cytosol. L-Tyrosine:2-oxoglutarate aminotransferase (EC 2.6.1.1, 2.6.1.5, 2.6.1.57), encoded by 947827_._8_._peg_._2494.
- S-Adenosyl-L-methionine + 2-Octaprenyl-6-hydroxyphenol => S-Adenosyl-homocysteine + H+ + 2-Octaprenyl-6-methoxyphenol in the cytosol. S-adenosyl-L-methionine:3-(all-trans-octaprenyl)benzene-1,2-diol 2-O-methyltransferase (EC 2.1.1.222), no gene assigned.
- S-Adenosyl-L-methionine + 2-Octaprenyl-6-methoxy-1,4-benzoquinone => S-Adenosyl-homocysteine + H+ + 2-Octaprenyl-3-methyl-6-methoxy-1,4-benzoquinone in the cytosol. rxn03397_c (EC 2.1.1.201), no gene assigned.
- NADPH + O2 + H+ + 2-Octaprenyl-3-methyl-6-methoxy-1,4-benzoquinone => H2O + NADP + 2-Octaprenyl-3-methyl-5-hydroxy-6-methoxy-1,4-benzoquinone in the cytosol. 2-Octaprenyl-3-methyl-6-methoxy-1,4-benzoquinone ,NADPH2:oxygen oxidoreductase (EC 1.14.13.-), no gene assigned.
- S-Adenosyl-L-methionine + 2-Octaprenyl-3-methyl-5-hydroxy-6-methoxy-1,4-benzoquinone => S-Adenosyl-homocysteine + H+ + Ubiquinone-8 in the cytosol. 3-demethylubiquinone-9 3-o-methyltransferase (EC 2.1.1.64), no gene assigned.
- 4-Hydroxybenzoate + Farnesylfarnesylgeraniol => PPi + H+ + 3-Octaprenyl-4-hydroxybenzoate in the cytosol. all-trans-octaprenyl-diphosphate:4-hydroxybenzoate 3-octaprenyltransferase (EC 2.5.1.-, 2.5.1.39), no gene assigned.
- H+ + 3-Octaprenyl-4-hydroxybenzoate => CO2 + 2-Octaprenylphenol in the cytosol. 3-octaprenyl-4-hydroxybenzoate carboxy-lyase (EC 4.1.1.-), no gene assigned.